Tryptophan metabolism in Streptomyces cattleya (strain ATCC 35852 / DSM 46488 / JCM 4925 / NBRC 14057 / NRRL 8057)
Subsystem of Path2Models BMID000000142284, a genome-scale metabolic model of Streptomyces cattleya (strain ATCC 35852 / DSM 46488 / JCM 4925 / NBRC 14057 / NRRL 8057). It holds 21 reactions and 62 genes.
The model assigns no subsystems; reactions are grouped by the KEGG pathway of their KEGG reaction, so a group may be only a fragment of its pathway. Arrows are two-way because the pipeline did not curate directions.

reaction | equation | compartment | EC | gene rule | PMID
MNXR1863_i: (S)-3-Hydroxybutanoyl-CoA hydro-lyase | H2O + crotonoyl-CoA(4-) <-> (S)-3-hydroxybutanoyl-CoA(4-) | intracellular | 4.2.1.-, 4.2.1.116, 4.2.1.17, 4.2.1.55 | SCATT_07560 or SCATT_49140 or SCATT_50990 or SCATT_54490 or SCATT_56180 or SCATT_56240 or SCATT_p09830 or MetaCyc_GJCM_6350_MONOMER or MetaCyc_GJCM_755_MONOMER or MetaCyc_GJCM_911_MONOMER or MetaCyc_GJCM_1029_MONOMER or MetaCyc_GJCM_2367_MONOMER or MetaCyc_GJCM_2380_MONOMER or MetaCyc_GJCM_4034_MONOMER or MetaCyc_GJCM_4301_MONOMER or MetaCyc_GJCM_4957_MONOMER or MetaCyc_GJCM_4968_MONOMER or MetaCyc_GJCM_5499_MONOMER or MetaCyc_GJCM_5668_MONOMER or MetaCyc_GJCM_5675_MONOMER | -
MNXR2899_i: (S)-3-Hydroxybutanoyl-CoA:NAD+ oxidoreductase | H(+) + NADH(2-) + acetoacetyl-CoA(4-) <-> (S)-3-hydroxybutanoyl-CoA(4-) + NAD(+) | intracellular | 1.1.1.157, 1.1.1.211, 1.1.1.35 | SCATT_50990 or SCATT_30530 or SCATT_41900 or SCATT_48550 or SCATT_52050 or SCATT_p03940 or SCATT_p14340 | -
MNXR103_i: 2-oxoadipate dehydrogenase complex | CoA + 2-oxoadipate(2-) + NAD(+) <-> NADH(2-) + CO(2) + glutaryl-CoA(5-) | intracellular | 1.2.1.52, 1.2.4.2, 1.8.1.4, 2.3.1.61 | SCATT_41150 | -
MNXR58248_i: Glutaryl-CoA:(acceptor) 2,3-oxidoreductase (decarboxylating) | CO(2) + crotonoyl-CoA(4-) + a reduced electron-transfer flavoprotein <-> Electron-transferring flavoprotein + glutaryl-CoA(5-) | intracellular | 1.3.8.6, 1.3.99.7 | SCATT_09400 or SCATT_p09850 | -
MNXR7538_i: L-tryptophan:oxygen 2-oxidoreductase (decarboxylating) | dioxygen + L-tryptophan zwitterion <-> CO(2) + H2O + indole-3-acetamide | intracellular | 1.13.12.3 | SCATT_53630 | -
MNXR55042_i: Indole-3-acetamide amidohydrolase | H2O + indole-3-acetamide <-> NH4(+) + indole-3-acetate | intracellular | 3.5.1.4 | SCATT_01780 or SCATT_35730 or SCATT_54730 or SCATT_p12140 or SCATT_p14010 or MetaCyc_GJCM_6148_MONOMER or MetaCyc_GJCM_6398_MONOMER or MetaCyc_GJCM_168_MONOMER or MetaCyc_GJCM_2680_MONOMER or MetaCyc_GJCM_3614_MONOMER or MetaCyc_GJCM_5031_MONOMER or MetaCyc_GJCM_5524_MONOMER | -
MNXR280_i: 5-Hydroxykynurenamine:oxygen oxidoreductase(deaminating)(flavin-containing) | H2O + 5-hydroxykynurenamine + dioxygen <-> NH4(+) + H2O + hydrogen peroxide + quinoline-4,6-diol | intracellular | 1.4.3.4 | SCATT_p06130 or SCATT_p08470 | -
MNXR54910_i: 3-Hydroxykynurenamine:oxygen oxidoreductase(deaminating)(flavin-containing) | dioxygen + 3-Hydroxykynurenamine <-> NH4(+) + hydrogen peroxide + quinoline-4,8-diol | intracellular | 1.4.3.4 | SCATT_p06130 or SCATT_p08470 | -
MNXR276_i: 5-Hydroxytryptamine:oxygen oxidoreductase(deaminating)(flavin-containing) | H(+) + H2O + serotonin + dioxygen <-> H(+) + (5-hydroxyindol-3-yl)acetaldehyde + NH4(+) + hydrogen peroxide | intracellular | 1.4.3.21, 1.4.3.22, 1.4.3.4 | SCATT_p06130 or SCATT_p08470 or MetaCyc_GJCM_6756_MONOMER | -
MNXR5148_i: Tryptamine:oxygen oxidoreductase(deaminating) | H(+) + H2O + dioxygen + tryptaminium <-> H(+) + NH4(+) + hydrogen peroxide + indole-3-acetaldehyde | intracellular | 1.4.3.21, 1.4.3.22, 1.4.3.4 | SCATT_p06130 or SCATT_p08470 or MetaCyc_GJCM_6756_MONOMER | -
MNXR341_i: Acetyl-CoA:acetyl-CoA C-acetyltransferase | CoA + acetoacetyl-CoA(4-) <-> 2 acetyl-CoA(4-) | intracellular | 2.3.1.16, 2.3.1.9 | SCATT_07530 or SCATT_14460 or SCATT_20820 or SCATT_34530 or SCATT_42050 or SCATT_50980 or SCATT_56210 or SCATT_p04330 | -
MNXR46091_i: R02670 | 2 H(+) + 2 hydrogen peroxide + 2 superoxide + Cinnavalininate <-> 2 3-hydroxyanthranilate + 4 dioxygen | intracellular | 1.11.1.21, 1.11.1.6 | SCATT_02800 or SCATT_40610 or SCATT_47640 or SCATT_p13140 | -
MNXR2978_i: 3-Hydroxy-L-kynurenine hydrolase | H2O + 3-hydroxy-L-kynurenine zwitterion <-> H(+) + L-alanine zwitterion + 3-hydroxyanthranilate | intracellular | 3.7.1.3 | SCATT_33190 or MetaCyc_GJCM_3349_MONOMER | -
MNXR153_i: 3-Hydroxyanthranilate:oxygen 3,4-oxidoreductase (decyclizing) | H(+) + cis,cis-2-amino-3-(3-oxoprop-1-enyl)but-2-enedioate <-> 3-hydroxyanthranilate + dioxygen | intracellular | 1.13.11.6 | - | -
MNXR21194_i: substrate,reduced-flaboprotein:oxygen oxidoreductase (RH-hydroxylating or -epoxidizing) | H2O + an oxidized flavoprotein + 6-hydroxymelatonin <-> melatonin + a reduced flavoprotein + dioxygen | intracellular | 1.14.14.1 | SCATT_48330 | -
MNXR456_i: S-Adenosyl-L-homocysteine:N-acetylserotonin O-methyltransferase | H(+) + melatonin + S-adenosyl-L-homocysteine <-> S-adenosyl-L-methionine + N-acetylserotonin | intracellular | 2.1.1.4 | MetaCyc_GJCM_2687_MONOMER | -
MNXR5138_i: L-tryptophan:oxygen 2,3-oxidoreductase (decyclizing) | dioxygen + L-tryptophan zwitterion <-> N-formyl-L-kynurenine zwitterion | intracellular | 1.13.11.11, 1.13.11.52 | SCATT_33180 | -
MNXR3226_i: Formylkynurenine hydrolase | H(+) + N-formylanthranilate + L-alanine zwitterion <-> N-formyl-L-kynurenine zwitterion + H2O | intracellular | 3.7.1.3 | SCATT_33190 | -
MNXR3185_i: L-Kynurenine,NADPH:oxygen oxidoreductase (3-hydroxylating) | H2O + NADP(+) + 3-hydroxy-L-kynurenine zwitterion <-> H(+) + L-kynurenine zwitterion + dioxygen + NADPH | intracellular | 1.14.13.9 | - | -
MNXR3184_i: L-Kynurenine hydrolase | H2O + L-kynurenine zwitterion <-> H(+) + anthranilate + L-alanine zwitterion | intracellular | 3.7.1.3 | SCATT_33190 or MetaCyc_GJCM_3349_MONOMER | -
MNXR4558_i: R04293 | H2O + quinolinate(2-) <-> cis,cis-2-amino-3-(3-oxoprop-1-enyl)but-2-enedioate | intracellular | - | - | -